SRR9206111.asm1 (Gibbons-Lab/2021_microbiome_course_data): Valine, leucine and isoleucine degradation
Organism: an organism or community that the file does not name
9 reactions and 11 genes.
The model file names no subsystems; reactions are grouped by the subsystem or pathway that their identifiers have in BiGG, VMH, KEGG or MetaCyc, so a group may be only a fragment of its pathway.

reaction | equation | compartment | EC | gene rule | PMID
ECOAH9ir: 2 Methylprop 2 enoyl CoA  2 Methylbut 2 enoyl CoA | Trans-2-Methylbut-2-enoyl-CoA + H2O => (S)-3-Hydroxy-2-methylbutyryl-CoA | cytosol | 4.2.1.17 | k141_1172_86 | -
HACD9: 3 hydroxyacyl CoA dehydrogenase  2 Methylacetoacetyl CoA | (S)-3-Hydroxy-2-methylbutyryl-CoA + Nicotinamide adenine dinucleotide <=> 2-Methyl-3-acetoacetyl-CoA + H+ + Nicotinamide adenine dinucleotide - reduced | cytosol | 1.1.1.178, 1.1.1.35 | k141_695_13 | -
MACCOAT: 2-Methylacetyl-CoA thiolase | 2-Methyl-3-acetoacetyl-CoA + Coenzyme A => Acetyl-CoA + Propanoyl-CoA | cytosol | 2.3.1.16, 2.3.1.9 | - | -
MCCC: Methylcrotonoyl-CoA carboxylase | 3-Methylbut-2-enoyl-CoA + ATP + Bicarbonate => 3-Methylglutaconyl-CoA + ADP + H+ + Phosphate | cytosol | 6.4.1.4 | (k141_1126_4 and k141_353_129) or (k141_254_157 and k141_353_129) | -
MGCH: Methylglutaconyl-CoA hydratase | 3-Methylglutaconyl-CoA + H2O <=> Hydroxymethylglutaryl CoA | cytosol | 4.2.1.18 | - | -
OIVD1r: 2-oxoisovalerate dehydrogenase (acylating; 4-methyl-2-oxopentaoate) | 4-Methyl-2-oxopentanoate + Coenzyme A + Nicotinamide adenine dinucleotide <=> CO2 + Isovaleryl-CoA + Nicotinamide adenine dinucleotide - reduced | cytosol | 1.2.1.25 | (k141_1172_330 and k141_1172_331) or (k141_1172_330 and k141_388_41) or (k141_1172_330 and k141_929_3) or (k141_1172_328 and k141_1172_330 and k141_1172_331) or (k141_1172_330 and k141_1172_331 and k141_388_41) or (k141_1172_330 and k141_1172_331 and k141_51_1) | -
OIVD2: 2-oxoisovalerate dehydrogenase (acylating; 3-methyl-2-oxobutanoate) | 3-Methyl-2-oxobutanoate + Coenzyme A + Nicotinamide adenine dinucleotide => CO2 + Isobutyryl-CoA + Nicotinamide adenine dinucleotide - reduced | cytosol | 1.2.1.25 | (k141_1172_330 and k141_1172_331) or (k141_1172_330 and k141_388_41) or (k141_1172_330 and k141_929_3) or (k141_1172_328 and k141_1172_330 and k141_1172_331) or (k141_1172_330 and k141_1172_331 and k141_388_41) or (k141_1172_330 and k141_1172_331 and k141_51_1) | -
FADE233: R02661 | Flavin adenine dinucleotide oxidized + Isobutyryl-CoA <=> 2-Methylprop-2-enoyl-CoA + Flavin adenine dinucleotide reduced | cytosol | - | - | -
OIVD3: 2-oxoisovalerate dehydrogenase (acylating; 3-methyl-2-oxopentanoate) | (S)-3-Methyl-2-oxopentanoate + Coenzyme A + Nicotinamide adenine dinucleotide => 2-Methylbutanoyl-CoA + CO2 + Nicotinamide adenine dinucleotide - reduced | cytosol | 1.2.1.25 | (k141_1172_330 and k141_1172_331) or (k141_1172_330 and k141_388_41) or (k141_1172_330 and k141_929_3) or (k141_1172_328 and k141_1172_330 and k141_1172_331) or (k141_1172_330 and k141_1172_331 and k141_388_41) or (k141_1172_330 and k141_1172_331 and k141_51_1) | -